Carbon fixation pathways in prokaryotes - Idiomarina sp. OXR-189
KEGG pathway idx00720
Organism: Idiomarina sp. OXR-189 (Prokaryotes > Bacteria > other Gammaproteobacteria > Idiomarina)
The steps and any description are KEGG's general ones. This genome's genes are matched to them by orthology.
Only part of this genome's gene assignments is listed here.
Class: Metabolism > Energy metabolism

Carbon fixation is an important pathway for autotrophs living in various environments. Plants and cyanobacteria fix CO2 as organic compounds using solar energy mainly by the reductive pentose phosphate cycle (also called Calvin cycle, Calvin-Benson cycle, or Calvin-Benson-Bassham cycle). There are, at least, five additional carbon fixation pathways known to exist in autotrophic bacteria and archaea, which differ in reducing compounds, energy source, and oxygen sensitivity of enzymes. (i) The reductive citric acid cycle (Arnon-Buchanan cycle) is found in microaerophiles and anaerobes, such as green sulfur bacteria. In one complete turn of this cycle, four molecules of CO2 are fixed by the enzymes that are sensitive to oxygen, resulting in the production of one molecule of oxaloacetate, which is itself an intermediate of the cycle. (ii) The reductive acetyl-CoA pathway (Wood-Ljungdahl pathway) is found in strictly anaerobic bacteria and archaea (Proteobacteria, Planctomycetes, Spirochaetes, and Euryarchaeota), some of which are methane-forming. A bifunctional enzyme, carbon monoxide dehydrogenase/acetyl-CoA synthase, catalyzes the reactions from CO2 to CO and from CO2 to a methyl group, and then to generate acetyl-CoA. (iii) The 3-hydroxypropionate bicycle is found in some green non-sulphur bacteria of the family Chloroflexaceae. In one complete turn of this bicycle, three molecules of bicarbonate are converted into one molecule of pyruvate. In addition, this bicycle provides the secondary benefit of useful intermediates for biosynthesis: acetyl-CoA, glyoxylate, and succinyl-CoA. (iv) The hydroxypropionate-hydroxybutyrate cycle is found in aerobic Crenarchaeota, Acidianus, Metallosphaera, and Sulfolobales. Some of the intermediates and the carboxylation reactions are the same as in the 3-hydroxypropionate bicycle. One complete turn of this cycle generates two molecules of acetyl-CoA, one of which is reutilized in the the cycle and the other is removed for cell material biosynthesis. (v) The dicarboxylate-hydroxybutyrate cycle was named after its intermediates: succinate (a kind of dicarboxylate) and hydroxybutyrate. This cycle has been found only in Ignicoccus hospitals, a strictly anaerobic hyperthermophilic archaea. Recent genome study suggests that this cycle may exist in Desulfurococcales (to which Ignicoccus belongs) and Thermoproteales (a taxon close to the origin of archaea). The first half of the cycle, from acetyl-CoA to succinate-CoA, corresponds to the reductive citric acid cycle and the latter half of the cycle, from succinate-CoA to two molecules of acetyl-CoA, corresponds to the hydroxypropionate-hydroxybutyrate cycle.

## Reactions
  Acetyl-CoA => Malonyl-CoA. ATP + Acetyl-CoA + HCO3- <=> ADP + Orthophosphate + Malonyl-CoA (R00742, EC 6.4.1.2). Catalysed by acetyl-CoA carboxylase, biotin carboxylase subunit: accC (UM402_11185).
  Succinate <=> Fumarate. Quinone + Succinate <=> Hydroquinone + Fumarate (R02164, EC 1.3.5.1). Catalysed by succinate dehydrogenase flavoprotein subunit: sdhA (UM402_07800).
  Succinate => Succinyl-CoA. ATP + Succinate + CoA <=> ADP + Orthophosphate + Succinyl-CoA (R00405, EC 6.2.1.5). Catalysed by succinyl-CoA synthetase alpha subunit: sucD (UM402_07775); succinyl-CoA synthetase beta subunit: sucC (UM402_07780).
  Acetate => Acetyl-CoA. ATP + Acetate + CoA <=> AMP + Diphosphate + Acetyl-CoA (R00235, EC 6.2.1.1). Catalysed by acetyl-CoA synthetase: acs (UM402_03125).
